One subsystem of EMBL GEMs Timonella senegalensis JC301, a genome-scale metabolic model of Timonella senegalensis JC301: 78 reactions and 47 genes.
The model file names no subsystems; reactions are grouped by the subsystem or pathway that their identifiers have in BiGG, VMH, KEGG or MetaCyc, so a group may be only a fragment of its pathway.

1. Adenosine deaminase, EC 3.5.4.4
   Adenosine + H+ + H2O -> Inosine + Ammonium  (cytosol)
   Genes: WP_019148322.1 or WP_040594673.1

2. Purine-nucleoside phosphorylase (Inosine), EC 2.4.2.15
   Inosine + Phosphate <-> Hypoxanthine + Alpha-D-Ribose 1-phosphate  (cytosol)
   Genes: WP_019148326.1

3. Hypoxanthine phosphoribosyltransferase (Hypoxanthine), EC 2.4.2.8
   Hypoxanthine + 5-Phospho-alpha-D-ribose 1-diphosphate -> IMP + Diphosphate  (cytosol)
   Genes: WP_040595186.1 or WP_040595281.1

4. Purine-nucleoside phosphorylase (Deoxyinosine), EC 2.4.2.4
   Deoxyinosine + Phosphate <-> 2-Deoxy-D-ribose 1-phosphate + Hypoxanthine  (cytosol)
   Genes: WP_019148326.1

5. Deoxyuridine phosphorylase, EC 2.4.2.4
   Deoxyuridine + Phosphate <-> 2-Deoxy-D-ribose 1-phosphate + Uracil  (cytosol)

6. Purine-nucleoside phosphorylase (Deoxyadenosine), EC 2.4.2.1
   Deoxyadenosine + Phosphate <-> 2-Deoxy-D-ribose 1-phosphate + Adenine  (cytosol)
   Genes: WP_019148326.1

7. Purine-nucleoside phosphorylase (Deoxyguanosine), EC 2.4.2.4
   Deoxyguanosine + Phosphate <-> 2-Deoxy-D-ribose 1-phosphate + Guanine  (cytosol)
   Genes: WP_019148326.1

8. Thymidine phosphorylase, EC 2.4.2.4
   Phosphate + Thymidine <-> 2-Deoxy-D-ribose 1-phosphate + Thymine  (cytosol)
   Genes: WP_019148320.1

9. Guanine phosphoribosyltransferase, EC 2.4.2.8
   Guanine + 5-Phospho-alpha-D-ribose 1-diphosphate -> GMP + Diphosphate  (cytosol)
   Genes: WP_019147932.1 or WP_040595186.1 or WP_040595281.1

10. Guanylate kinase (GMP:ATP), EC 2.7.4.8
   ATP + GMP <-> ADP + GDP  (cytosol)
   Genes: WP_019148103.1

11. Purine-nucleoside phosphorylase (Guanosine), EC 2.4.2.15
   Guanosine + Phosphate <-> Guanine + Alpha-D-Ribose 1-phosphate  (cytosol)
   Genes: WP_019148326.1

12. Purine-nucleoside phosphorylase (Adenosine), EC 2.4.2.1
   Adenosine + Phosphate <-> Adenine + Alpha-D-Ribose 1-phosphate  (cytosol)
   Genes: WP_019148326.1

13. Adenine phosphoribosyltransferase, EC 2.4.2.8
   Adenine + 5-Phospho-alpha-D-ribose 1-diphosphate -> AMP + Diphosphate  (cytosol)
   Genes: WP_019147932.1

14. Purine-nucleoside phosphorylase (Xanthosine), EC 2.4.2.1
   Phosphate + Xanthosine <-> Alpha-D-Ribose 1-phosphate + Xanthine  (cytosol)
   Genes: WP_019148326.1

15. Pyrimidine-nucleoside phosphorylase (uracil), EC 2.4.2.3
   Phosphate + Uridine <-> Alpha-D-Ribose 1-phosphate + Uracil  (cytosol)

16. Uracil phosphoribosyltransferase, EC 2.4.2.9
   5-Phospho-alpha-D-ribose 1-diphosphate + Uracil -> Diphosphate + UMP  (cytosol)
   Genes: WP_019146985.1 or WP_019148111.1

17. UMP kinase, EC 2.7.4.4
   ATP + UMP <-> ADP + UDP  (cytosol)
   Genes: WP_019148052.1 or WP_019148617.1

18. Xanthine phosphoribosyltransferase, EC 2.4.2.8
   5-Phospho-alpha-D-ribose 1-diphosphate + Xanthine -> Diphosphate + Xanthosine 5'-phosphate  (cytosol)
   Genes: WP_040595281.1

19. Adenylate kinase, EC 2.7.4.3
   AMP + ATP <-> 2 ADP  (cytosol)
   Genes: WP_019146751.1

20. Adentylate kinase (GTP), EC 2.7.4.4
   AMP + GTP <-> ADP + GDP  (cytosol)
   Genes: WP_019146751.1

21. Adentylate kinase (ITP)
   AMP + ITP <-> ADP + IDP  (cytosol)
   Genes: WP_019146751.1

22. Adenylate cyclase, EC 4.6.1.1
   ATP -> CAMP + Diphosphate  (cytosol)
   Genes: WP_019147151.1 or WP_081581431.1

23. 3',5'-cyclic-nucleotide phosphodiesterase, EC 3.1.4.53
   CAMP + H2O -> AMP + H+  (cytosol)
   Genes: WP_081581282.1

24. Ap4A synthetase, EC 2.7.7
   2 ATP + H+ -> P1,P4-Bis(5'-adenosyl) tetraphosphate + Diphosphate  (cytosol)
   Genes: WP_019148875.1

25. Ap4A hydrolase, EC 3.6.1.41
   P1,P4-Bis(5'-adenosyl) tetraphosphate + H2O -> 2 ADP + 2 H+  (cytosol)

26. Cytosine deaminase, EC 3.5.4.1
   Cytosine + H+ + H2O -> Ammonium + Uracil  (cytosol)
   Genes: WP_019146984.1 or WP_019147131.1

27. Cytidine deaminase, EC 3.5.4.5
   Cytidine + H+ + H2O -> Ammonium + Uridine  (cytosol)
   Genes: WP_040594993.1

28. Uridine kinase  ATPUridine, EC 2.7.1.48
   ATP + Uridine -> ADP + H+ + UMP  (cytosol)
   Genes: WP_019146730.1

29. Uridine kinase (GTP:Uridine), EC 2.7.1.48
   GTP + Uridine -> GDP + H+ + UMP  (cytosol)
   Genes: WP_019146730.1

30. ATP:cytidine 5'-phosphotransferase, EC 2.7.1.48
   ATP + Cytidine -> ADP + CMP + H+  (cytosol)
   Genes: WP_019146730.1

31. Cytidine kinase (GTP), EC 2.7.1.48
   Cytidine + GTP -> CMP + GDP + H+  (cytosol)
   Genes: WP_019146730.1

32. Cytidylate kinase (CMP), EC 2.7.4.25
   ATP + CMP <-> ADP + CDP  (cytosol)
   Genes: WP_019148052.1

33. Nucleoside-diphosphate kinase (ATP:CDP), EC 2.7.4.6
   ATP + CDP <-> ADP + CTP  (cytosol)
   Genes: WP_019148593.1

34. Nucleoside-triphosphatase (CTP), EC 3.6.1.5
   CTP + H2O -> CDP + H+ + Phosphate  (cytosol)
   Genes: WP_019149087.1

35. Ribonucleoside-diphosphate reductase (CDP), EC 1.17.4.1
   CDP + Reduced thioredoxin -> DCDP + H2O + Oxidized thioredoxin  (cytosol)
   Genes: WP_019147355.1 or WP_040594600.1 or (WP_019149139.1 and WP_040595158.1)

36. Cytidylate kinase (dCMP), EC 2.7.4.25
   ATP + DCMP <-> ADP + DCDP  (cytosol)
   Genes: WP_019148052.1

37. Nucleoside-diphosphate kinase (ATP:dCDP), EC 2.7.4.6
   ATP + DCDP <-> ADP + DCTP  (cytosol)
   Genes: WP_019148593.1

38. DCTP deaminase, EC 3.5.4.13
   DCTP + H+ + H2O -> DUTP + Ammonium  (cytosol)
   Genes: WP_019147509.1

39. DUTP diphosphatase, EC 3.6.1.23
   DUTP + H2O -> DUMP + H+ + Diphosphate  (cytosol)
   Genes: WP_019147869.1

40. Thymidylate synthase, EC 2.1.1.45
   DUMP + 5,10-Methylenetetrahydrofolate -> 7,8-Dihydrofolate + DTMP  (cytosol)
   Genes: WP_019148640.1

41. DTMP kinase, EC 2.7.4.9
   ATP + DTMP <-> ADP + DTDP  (cytosol)
   Genes: WP_019148762.1

42. Nucleoside-diphosphate kinase (ATP:dTDP), EC 2.7.4.6
   ATP + DTDP <-> ADP + DTTP  (cytosol)
   Genes: WP_019148593.1

43. Nucleoside triphosphate pyrophosphorylase (dttp), EC 3.6.1.19
   DTTP + H2O -> DTMP + H+ + Diphosphate  (cytosol)
   Genes: WP_081581460.1

44. Uridylate kinase (dUMP), EC 2.7.4.9
   ATP + DUMP <-> ADP + DUDP  (cytosol)
   Genes: WP_019148052.1

45. Nucleoside-diphosphate kinase (ATP:dUDP), EC 2.7.4.6
   ATP + DUDP <-> ADP + DUTP  (cytosol)
   Genes: WP_019148593.1

46. Nucleoside triphosphate pyrophosphorylase (dctp), EC 3.6.1.65
   DCTP + H2O -> DCMP + H+ + Diphosphate  (cytosol)
   Genes: WP_019147144.1 or WP_081581460.1

47. Nucleoside triphosphate pyrophosphorylase (ctp), EC 3.6.1.8
   CTP + H2O -> CMP + H+ + Diphosphate  (cytosol)
   Genes: WP_019147144.1 or WP_081581460.1

48. Ribonucleoside triphosphate reductase  CTP, EC 1.17.4.2
   CTP + Reduced thioredoxin -> DCTP + H2O + Oxidized thioredoxin  (cytosol)
   Genes: WP_081581316.1

49. Deoxyadenosine deaminase, EC 3.5.4.4
   Deoxyadenosine + H+ + H2O -> Deoxyinosine + Ammonium  (cytosol)
   Genes: WP_040594673.1

50. Diguanylate cyclase
   2 GTP -> 2 Diphosphate + Cyclic diguanosine monophosphate  (cytosol)
   Genes: WP_019147249.1 or WP_019147353.1 or WP_019147454.1 or WP_019147455.1 or WP_019147711.1 or WP_019148925.1 or WP_019149098.1 or WP_019149214.1 or WP_081581282.1

51. Deoxyuridine kinase (ATP:Deoxyuridine), EC 2.7.1.21
   ATP + Deoxyuridine -> ADP + DUMP + H+  (cytosol)
   Genes: WP_019147706.1

52. GTP diphosphohydrolase, EC 3.6.1.5
   GTP + 2 H2O -> GMP + 2 H+ + 2 Phosphate  (cytosol)
   Genes: WP_081581383.1

53. Guanylate cyclase, EC 4.6.1.2
   GTP -> 3',5'-Cyclic GMP + Diphosphate  (cytosol)
   Genes: WP_019147151.1

54. 3',5'-cyclic-nucleotide phosphodiesterase, EC 3.1.4.35
   3',5'-Cyclic GMP + H2O -> GMP + H+  (cytosol)
   Genes: WP_081581282.1

55. Linear diguanylate phosphodiesterase
   H2O + 5-Phosphoguanylyl(3->5)guanosine -> 2 GMP + H+  (cytosol)

56. Nucleoside-diphosphate kinase (ATP:GDP), EC 2.7.4.6
   ATP + GDP <-> ADP + GTP  (cytosol)
   Genes: WP_019148593.1

57. Nucleoside-diphosphate kinase (ATP:UDP), EC 2.7.4.6
   ATP + UDP <-> ADP + UTP  (cytosol)
   Genes: WP_019148593.1

58. Nucleoside triphosphate pyrophosphorylase (utp), EC 3.6.1.8
   H2O + UTP -> H+ + Diphosphate + UMP  (cytosol)
   Genes: WP_081581460.1

59. Ribonucleoside triphosphate reductase  UTP, EC 1.17.4.2
   Reduced thioredoxin + UTP -> DUTP + H2O + Oxidized thioredoxin  (cytosol)
   Genes: WP_081581316.1

60. Nicotinate-nucleotide adenylyltransferase, EC 2.7.7.18
   ATP + H+ + Nicotinate D-ribonucleotide <-> Deamino-NAD+ + Diphosphate  (cytosol)
   Genes: WP_081581376.1

61. Nucleoside-triphosphatase (ITP), EC 3.6.1.5
   H2O + ITP -> H+ + IDP + Phosphate  (cytosol)
   Genes: WP_019149087.1

62. Nucleoside-triphosphatase (GTP), EC 3.6.5.6
   GTP + H2O -> GDP + H+ + Phosphate  (cytosol)
   Genes: WP_019149087.1

63. Nucleoside triphosphate pyrophosphorylase (gtp), EC 3.6.1.8
   GTP + H2O -> GMP + H+ + Diphosphate  (cytosol)
   Genes: WP_019147144.1 or WP_019147360.1 or WP_081581460.1

64. Nucleoside triphosphate pyrophosphorylase (atp), EC 3.6.1.8
   ATP + H2O -> AMP + H+ + Diphosphate  (cytosol)
   Genes: WP_081581460.1

65. Nucleoside triphosphate tripolyhydrolase
   GTP + H2O -> Guanosine + Inorganic triphosphate  (cytosol)
   Genes: WP_040594679.1

66. Ribonucleoside-diphosphate reductase (ADP), EC 1.17.4.1
   ADP + Reduced thioredoxin -> DADP + H2O + Oxidized thioredoxin  (cytosol)
   Genes: WP_019147355.1 or WP_040594600.1

67. Deoxyadenylate kinase, EC 2.7.4.3
   ATP + DAMP <-> ADP + DADP  (cytosol)
   Genes: WP_019146751.1

68. Nucleoside-diphosphate kinase (ATP:dADP), EC 2.7.4.6
   ATP + DADP <-> ADP + DATP  (cytosol)
   Genes: WP_019148593.1

69. Nucleoside triphosphate pyrophosphorylase (datp), EC 3.6.1.19
   DATP + H2O -> DAMP + H+ + Diphosphate  (cytosol)
   Genes: WP_081581460.1

70. Ribonucleoside-diphosphate reductase (GDP), EC 1.17.4.1
   GDP + Reduced thioredoxin -> DGDP + H2O + Oxidized thioredoxin  (cytosol)
   Genes: WP_019147355.1 or WP_040594600.1 or (WP_019149139.1 and WP_040595158.1)

71. Deoxyguanylate kinase (dGMP:ATP), EC 2.7.4.8
   ATP + DGMP <-> ADP + DGDP  (cytosol)
   Genes: WP_019148103.1

72. Nucleoside-diphosphate kinase (ATP:dGDP), EC 2.7.4.6
   ATP + DGDP <-> ADP + DGTP  (cytosol)
   Genes: WP_019148593.1

73. Nucleoside triphosphate pyrophosphorylase (dgtp), EC 3.6.1.19
   DGTP + H2O -> DGMP + H+ + Diphosphate  (cytosol)
   Genes: WP_019147144.1 or WP_019147360.1 or WP_081581460.1

74. Nucleoside triphosphate tripolyhydrolase, EC 3.1.5.1
   DGTP + H2O -> Deoxyguanosine + Inorganic triphosphate  (cytosol)
   Genes: WP_040594679.1

75. Ribonucleoside-diphosphate reductase (UDP), EC 1.17.4.1
   Reduced thioredoxin + UDP -> DUDP + H2O + Oxidized thioredoxin  (cytosol)
   Genes: WP_019147355.1 or WP_040594600.1

76. Ribonucleoside triphosphate reductase  ATP, EC 1.17.4.2
   ATP + Reduced thioredoxin -> DATP + H2O + Oxidized thioredoxin  (cytosol)
   Genes: WP_081581316.1

77. Ribonucleoside triphosphate reductase  GTP, EC 1.17.4.2
   GTP + Reduced thioredoxin -> DGTP + H2O + Oxidized thioredoxin  (cytosol)
   Genes: WP_081581316.1

78. Thymidine kinase (ATP:thymidine), EC 2.7.1.21
   ATP + Thymidine -> ADP + DTMP + H+  (cytosol)
   Genes: WP_019147706.1

Subsystem: Nucleotide Salvage Pathway